One subsystem of AGORA2 Salmonella enterica subsp enterica serovar Enteritidis str SL909, a genome-scale metabolic model of Salmonella enterica subsp enterica serovar Enteritidis str SL909, version 2.01: 30 reactions and 33 genes.

1. 3-deoxy-D-manno-octulosonic-acid 8-phosphate synthease, reversible, EC 2.5.1.55
   D-Arabinose 5-phosphate + H2O + Phosphoenolpyruvate <=> 3-Deoxy-D-manno-octulosonate 8-phosphate + phosphate  (cytosol)
   Genes: SEEEL909_RS26740
   MetaNetX MNXR3176

2. 3-deoxy-manno-octulosonate-8-phosphatase, EC 3.1.3.45
   H2O + 3-Deoxy-D-manno-octulosonate 8-phosphate => 3-Deoxy-D-manno-2-octulosonate + phosphate  (cytosol)
   Genes: SEEEL909_RS43645 or WP_000030032.1
   MetaNetX MNXR3175

3. 3-deoxy-manno-octulosonate cytidylyltransferase, EC 2.7.7.38
   CTP + 3-Deoxy-D-manno-2-octulosonate => CMP-3-deoxy-D-manno-octulosonate + Diphosphate  (cytosol)
   Genes: (WP_000011576.1 or SEEEL909_RS34305) or (SEEEL909_RS25760 or WP_000922422.1)
   MetaNetX MNXR69298

4. 3-deoxy-D-manno-octulosonic acid transferase, EC 2.4.99.13
   CMP-3-deoxy-D-manno-octulosonate + KDO-lipid IV(A) <=> CMP + H+ + KDO(2)-lipid IV(A)  (cytosol)
   MetaNetX MNXR3620

5. Endotoxin Synthesis (lauroyl transferase), EC 2.3.1.-
   Dodecanoyl-ACP (n-C12:0ACP) + KDO(2)-lipid IV(A) => acyl carrier protein + KDO(2)-lipid IV(A) with laurate  (cytosol)
   Genes: SEEEL909_RS31350 or SEEEL909_RS26065 or WP_000163977.1 or SEEEL909_RS27065
   MetaNetX MNXR37169

6. Endotoxin Synthesis (myristoyl transferase), EC 2.3.1.-
   KDO(2)-lipid IV(A) with laurate + Myristoyl-ACP (n-C14:0ACP) => acyl carrier protein + KDO(2)-lipid (A)  (cytosol)
   Genes: WP_000448401.1
   MetaNetX MNXR26675

7. heptosyltransferase I (LPS core synthesis), EC 2.4.1.-
   ADP-L-glycero-D-manno-heptose + KDO(2)-lipid (A) => ADP + H+ + heptosyl-kdo2-lipidA  (cytosol)
   Genes: SEEEL909_RS41165
   MetaNetX MNXR2941

8. heptosyltransferase II (LPS core synthesis), EC 2.4.1.-
   ADP-L-glycero-D-manno-heptose + heptosyl-kdo2-lipidA => ADP + H+ + heptosyl-heptosyl-kdo2-lipidA  (cytosol)
   Genes: SEEEL909_RS41170
   MetaNetX MNXR2942

9. LPS heptose kinase I (LPS core synthesis), EC 2.7.1.166
   ATP + heptosyl-heptosyl-kdo2-lipidA => ADP + H+ + phospho-heptosyl-heptosyl-kdo2-lipidA  (cytosol)
   Genes: SEEEL909_RS41120
   MetaNetX MNXR69227

10. heptosyltransferase III (LPS core synthesis), EC 2.4.1.-
   ADP-L-glycero-D-manno-heptose + phospho-heptosyl-heptosyl-kdo2-lipidA => ADP + H+ + heptosyl-phospho-heptosyl-heptosyl-kdo2-lipidA  (cytosol)
   Genes: SEEEL909_RS41110
   MetaNetX MNXR83108

11. LPS heptose kinase II (LPS core synthesis), EC 2.7.1.167
   ATP + heptosyl-phospho-heptosyl-heptosyl-kdo2-lipidA => ADP + H+ + phospho-heptosyl-phospho-heptosyl-heptosyl-kdo2-lipidA  (cytosol)
   Genes: SEEEL909_RS41145
   MetaNetX MNXR69228

12. 3-deoxy-D-manno-octulosonic acid transferase III (LPS core biosynthesis), EC 2.4.99.12
   CMP-3-deoxy-D-manno-octulosonate + phospho-heptosyl-phospho-heptosyl-heptosyl-kdo2-lipidA => CMP + H+ + kdo-phospho-heptosyl-phospho-heptosyl-heptosyl-kdo2-lipidA  (cytosol)
   Genes: SEEEL909_RS41150
   MetaNetX MNXR69478

13. rhamnosyltransferase I (LPS core biosynthesis), EC 2.4.1.-
   dTDP-L-rhamnose + kdo-phospho-heptosyl-phospho-heptosyl-heptosyl-kdo2-lipidA => dTDP + H+ + inner core oligosaccharide lipid A (E coli)  (cytosol)
   MetaNetX MNXR94267

14. glucosyltransferase I (LPS core synthesis), EC 2.4.1.-
   inner core oligosaccharide lipid A (E coli) + UDPglucose => glucosyl-inner core oligosaccharide lipid A + H+ + UDP  (cytosol)
   Genes: SEEEL909_RS41115
   MetaNetX MNXR94192

15. galactosyltransferase I (LPS core synthesis), EC 2.4.1.-
   glucosyl-inner core oligosaccharide lipid A + UDPglucose => galactosyl-glucosyl-inner core oligosaccharide lipid A + H+ + UDP  (cytosol)
   Genes: SEEEL909_RS41130
   MetaNetX MNXR69104

16. glucosyltransferase II (LPS core synthesis), EC 2.4.1.-
   galactosyl-glucosyl-inner core oligosaccharide lipid A + UDPglucose => glucosyl-galactosyl-glucosyl-inner core oligosaccharide lipid A + H+ + UDP  (cytosol)
   MetaNetX MNXR69158

17. glucosyltransferase III (LPS core synthesis), EC 2.4.1.-
   glucosyl-galactosyl-glucosyl-inner core oligosaccharide lipid A + UDPglucose => glucosyl-glucosyl-galactosyl-glucosyl-inner core oligosaccharide lipid A + H+ + UDP  (cytosol)
   MetaNetX MNXR69159

18. heptosyltransferase IV (LPS core synthesis), EC 2.4.1.56
   ADP-L-glycero-D-manno-heptose + glucosyl-glucosyl-galactosyl-glucosyl-inner core oligosaccharide lipid A => ADP + core oligosaccharide lipid A + H+  (cytosol)
   Genes: SEEEL909_RS41155
   MetaNetX MNXR83109

19. 3-deoxy-D-manno-octulosonic acid transferase, EC 2.4.99.12
   CMP-3-deoxy-D-manno-octulosonate + 2,3,23-Tetrakis(beta-hydroxymyristoyl)-D-glucosaminyl-1,6-beta-D-glucosamine 1,4-bisphosphate => CMP + H+ + KDO-lipid IV(A)  (cytosol)
   MetaNetX MNXR3619

20. sedoheptulose 7-phosphate isomerase (reversible), EC 5.3.1.-
   Sedoheptulose 7-phosphate <=> D-Glycero-D-manno-heptose 7-phosphate  (cytosol)
   MetaNetX MNXR19002

21. D-glycero-D-manno-heptose 7-phosphate kinase, EC 2.7.1.167, 2.7.7.70
   ATP + D-Glycero-D-manno-heptose 7-phosphate => ADP + D-Glycero-D-manno-heptose 1,7-bisphosphate + H+  (cytosol)
   MetaNetX MNXR58824

22. D-glycero-D-manno-heptose 1,7-bisphosphate phosphatase, EC 3.1.3.82, 3.1.3.83
   D-Glycero-D-manno-heptose 1,7-bisphosphate + H2O => D-Glycero-D-manno-heptose 1-phosphate + phosphate  (cytosol)
   Genes: SEEEL909_RS25890
   MetaNetX MNXR2786

23. D-glycero-D-manno-hepose 1-phosphate adenyltransferase, EC 2.7.1.167, 2.7.7.70
   ATP + D-Glycero-D-manno-heptose 1-phosphate + H+ => ADP-D-glycero-D-manno-heptose + Diphosphate  (cytosol)
   MetaNetX MNXR74523

24. ADP-D-glycero-D-manno-heptose epimerase, EC 5.1.3.20
   ADP-D-glycero-D-manno-heptose => ADP-L-glycero-D-manno-heptose  (cytosol)
   Genes: SEEEL909_RS41175 or WP_000525764.1
   MetaNetX MNXR74422

25. dTDP-4-dehydrorhamnose reductase, reversible, EC 1.1.1.133
   dTDP-4-dehydro-6-deoxy-L-mannose(2-) + H+ + NADPH <=> dTDP-L-rhamnose + NADP+  (cytosol)
   Genes: SEEEL909_RS29190 or SEEEL909_RS29190
   MetaNetX MNXR69950

26. UDP-3-O-acetylglucosamine deacetylase, EC 3.5.1.108
   H2O + UDP-3-O-(3-hydroxytetradecanoyl)-N-acetylglucosamine => Acetate + UDP-3-O-(3-hydroxytetradecanoyl)-D-glucosamine  (cytosol)
   Genes: WP_000595487.1 or SEEEL909_RS37655
   MetaNetX MNXR56025

27. UDP-3-O-(3-hydroxymyristoyl)glucosamine acyltransferase, EC 2.3.1.191
   (R)-3-Hydroxytetradecanoyl-[acyl-carrier protein] + UDP-3-O-(3-hydroxytetradecanoyl)-D-glucosamine => acyl carrier protein + H+ + UDP-2,3-bis(3-hydroxytetradecanoyl)glucosamine  (cytosol)
   Genes: SEEEL909_RS25780
   MetaNetX MNXR38093

28. Lipid A disaccaride synthase, EC 2.4.1.182
   2,3-Bis(3-hydroxytetradecanoyl)-beta-D-glucosaminyl 1-phosphate + UDP-2,3-bis(3-hydroxytetradecanoyl)glucosamine => H+ + Lipid A Disaccharide + UDP  (cytosol)
   Genes: WP_000741216.1 or SEEEL909_RS25795
   MetaNetX MNXR55674

29. Tetraacyldisaccharide 4kinase, EC 2.7.1.130
   ATP + Lipid A Disaccharide => ADP + H+ + 2,3,23-Tetrakis(beta-hydroxymyristoyl)-D-glucosaminyl-1,6-beta-D-glucosamine 1,4-bisphosphate  (cytosol)
   Genes: SEEEL909_RS34290 or WP_000561676.1
   MetaNetX MNXR5010

30. UDP-sugar hydrolase, EC 3.6.1.45
   H2O + UDP-2,3-bis(3-hydroxytetradecanoyl)glucosamine => 2 H+ + 2,3-Bis(3-hydroxytetradecanoyl)-beta-D-glucosaminyl 1-phosphate + UMP  (cytosol)
   Genes: SEEEL909_RS45620
   MetaNetX MNXR5314

Subsystem: Lipopolysaccharide biosynthesis